One subsystem of AGORA2 Escherichia coli KTE118, a genome-scale metabolic model of Escherichia coli KTE118, version 2.01: 16 reactions and 23 genes.

- 2-Deoxy-5-hydroxymethylcytidine-5-diphosphate + ATP ⇌ 2-Deoxy-5-hydroxymethylcytidine-5-triphosphate + ADP in the cytosol. ATP:2-deoxy-5-hydroxymethylcytidine-5-diphosphate phosphotransferase, encoded by WP_000963841.1.
- cytosine + H2O + H+ → Ammonium + uracil in the cytosol. Cytosine Deaminase (EC 3.5.4.1), encoded by A1Y5_RS17870 or WP_000069181.1.
- phosphate + Uridine ⇌ alpha-D-Ribose 1-phosphate + uracil in the cytosol. Pyrimidine-Nucleoside Phosphorylase (Uracil) (EC 2.4.2.2, 2.4.2.3), encoded by WP_000045178.1 or A1Y5_RS22980.
- dCTP + 2 H2O → dUMP + Ammonium + Diphosphate in the cytosol. dCTP aminohydrolase (dUMP-forming), encoded by WP_000553553.1 or A1Y5_RS09090.
- dUMP + H2O → Deoxyuridine + phosphate in the cytosol. 5-Nucleotidase (dUMP) (EC 3.1.3.5, 3.1.3.89), encoded by (A1Y5_RS17265 or A1Y5_RS22415 or A1Y5_RS22430 or A1Y5_RS22425) or A1Y5_RS05960.
- 5,6-dihydrouracil + H2O → N-carbamoyl-beta-alaninate + H+ in the cytosol. Dihydropyrimidinase (5, 6-Dihydrouracil) (EC 3.5.2.2), encoded by A1Y5_RS20885 or A1Y5_RS10130 or A1Y5_RS00325.
- 5,6-dihydrothymine + H2O → 3-Ureidoisobutyrate + H+ in the cytosol. Dihydropyrimidinase (Dihydrothymine) (EC 3.5.2.2), encoded by A1Y5_RS20885 or A1Y5_RS00325 or A1Y5_RS10130.
- dUTP + H2O → dUMP + H+ + Diphosphate in the cytosol. DUTP Diphosphatase (EC 3.6.1.-, 3.6.1.23, 3.6.1.9), encoded by (WP_000976066.1 or A1Y5_RS01135) or (A1Y5_RS03940 or WP_000892317.1 or WP_001305111.1).
- 5-Methylcytosine + H2O + H+ → Ammonium + Thymine in the cytosol. 5-Methylcytosine aminohydrolase (EC 3.5.4.1), encoded by A1Y5_RS17870 or WP_000069181.1.
- phosphate + Thymidine ⇌ 2-Deoxy-D-ribose 1-phosphate + Thymine in the cytosol. Thymidine Phosphorylase (EC 2.4.2.2, 2.4.2.4), encoded by WP_000477811.1 or A1Y5_RS19585.
- H2O + UMP → phosphate + Uridine in the cytosol. 5-Nucleotidase (UMP) (EC 3.1.3.5), encoded by A1Y5_RS22425 or A1Y5_RS22415 or A1Y5_RS22430 or A1Y5_RS17265.
- dCMP + H2O → Deoxycytidine + phosphate in the cytosol. 5-Nucleotidase (dCMP) (EC 3.1.3.5, 3.1.3.89), encoded by A1Y5_RS22425 or A1Y5_RS17265 or A1Y5_RS22415 or A1Y5_RS22430.
- Deoxycytidine + H2O + H+ → Deoxyuridine + Ammonium in the cytosol. Deoxycytidine Deaminase (EC 3.5.4.5), encoded by (WP_000553553.1 or A1Y5_RS09090) or A1Y5_RS17015.
- CMP + H2O → Cytidine + phosphate in the cytosol. 5-Nucleotidase (CMP) (EC 3.1.3.5, 3.1.3.91), encoded by A1Y5_RS22425 or A1Y5_RS22430 or A1Y5_RS22415 or A1Y5_RS17265.
- Cytidine + H2O + H+ → Ammonium + Uridine in the cytosol. Cytidine Deaminase (EC 3.5.4.5), encoded by (WP_000553553.1 or A1Y5_RS09090) or A1Y5_RS17015.
- dTMP + H2O → phosphate + Thymidine in the cytosol. 5-Nucleotidase (dTMP) (EC 3.1.3.35, 3.1.3.5, 3.1.3.89), encoded by A1Y5_RS22425 or A1Y5_RS17265 or A1Y5_RS22415 or A1Y5_RS22430.

Genes: WP_000963841.1, A1Y5_RS17870, WP_000069181.1, WP_000553553.1, A1Y5_RS09090, A1Y5_RS17015, A1Y5_RS20885, A1Y5_RS10130, A1Y5_RS00325, WP_000976066.1, A1Y5_RS01135, A1Y5_RS03940, WP_000892317.1, WP_001305111.1, A1Y5_RS17265, A1Y5_RS22415, A1Y5_RS22430, A1Y5_RS22425, A1Y5_RS05960, WP_000045178.1, A1Y5_RS22980, WP_000477811.1, A1Y5_RS19585

Subsystem: Pyrimidine catabolism